KBase model GCF_000024025.1: Alanine, aspartate and glutamate metabolism
Organism: Catenulispora acidiphila DSM 44928
14 reactions and 31 genes.
The model file names no subsystems; reactions are grouped by the subsystem or pathway that their identifiers have in BiGG, VMH, KEGG or MetaCyc, so a group may be only a fragment of its pathway.

reaction | equation | compartment | EC | gene rule | PMID
rxn00262_c0: L-Aspartic acid:oxygen oxidoreductase (deaminating) | H2O + O2 + L-Aspartate => NH3 + H2O2 + Oxaloacetate | cytosol | 1.4.3.16, 1.4.3.2 | CACI_RS41410 | -
rxn00260_c0: L-Aspartate:2-oxoglutarate aminotransferase | 2-Oxoglutarate + L-Aspartate <=> L-Glutamate + Oxaloacetate | cytosol | 2.6.1.1 | CACI_RS44020 and CACI_RS18300 and CACI_RS29485 and CACI_RS17185 and CACI_RS11800 and CACI_RS18295 and CACI_RS04485 and CACI_RS18225 and CACI_RS17155 and CACI_RS43945 and CACI_RS31360 | -
rxn00555_c0: L-glutamine:D-fructose-6-phosphate isomerase (deaminating) | L-Glutamine + D-fructose-6-phosphate <=> L-Glutamate + D-Glucosamine phosphate | cytosol | 2.6.1.16 | CACI_RS04860 | -
rxn00503_c0: (S)-1-pyrroline-5-carboxylate:NAD+ oxidoreductase | 2 H2O + NAD + 1-Pyrroline-5-carboxylate <=> NADH + L-Glutamate + H+ | cytosol | 1.5.1.12 | CACI_RS37450 and CACI_RS03200 | -
rxn00182_c0: L-Glutamate:NAD+ oxidoreductase (deaminating) | H2O + NAD + L-Glutamate <=> NADH + NH3 + 2-Oxoglutarate + H+ | cytosol | 1.4.1.2, 1.4.1.3, 1.4.1.4 | CACI_RS38995 | -
rxn01204_c0: 4-Aminobutanoate:2-oxoglutarate aminotransferase | 2-Oxoglutarate + GABA <=> L-Glutamate + 4-Oxobutanoate | cytosol | 2.6.1.19 | CACI_RS38720 | -
rxn00187_c0: L-Glutamate:ammonia ligase (ADP-forming) | ATP + NH3 + L-Glutamate => ADP + Phosphate + L-Glutamine + H+ | cytosol | 6.3.1.2 | CACI_RS08475 and CACI_RS36615 | -
rxn00416_c0: L-aspartate:L-glutamine amido-ligase (AMP-forming) | H2O + ATP + L-Aspartate + L-Glutamine => PPi + AMP + L-Glutamate + 2 H+ + L-Asparagine | cytosol | 6.3.5.4 | CACI_RS21020 and CACI_RS29555 and CACI_RS34645 | -
rxn00194_c0: L-glutamate 1-carboxy-lyase (4-aminobutanoate-forming) | L-Glutamate + H+ => CO2 + GABA | cytosol | 4.1.1.15 | CACI_RS42760 | -
rxn00085_c0: L-Glutamate:NADP+ oxidoreductase (transaminating) | NADP + 2 L-Glutamate <=> NADPH + 2-Oxoglutarate + L-Glutamine + H+ | cytosol | 1.4.1.13 | CACI_RS28245 and CACI_RS28250 | -
rxn00189_c0: L-Glutamine amidohydrolase | H2O + L-Glutamine => NH3 + L-Glutamate | cytosol | 3.5.1.2, 3.5.1.38, 6.3.5.4 | CACI_RS37840 or CACI_RS25785 | -
rxn00278_c0: L-Alanine:NAD+ oxidoreductase (deaminating) | H2O + NAD + L-Alanine <=> NADH + NH3 + Pyruvate + H+ | cytosol | 1.4.1.1 | CACI_RS36690 and CACI_RS12205 | -
rxn01434_c0: L-Citrulline:L-aspartate ligase (AMP-forming) | ATP + L-Aspartate + Citrulline <=> PPi + AMP + 2 H+ + L-Argininosuccinate | cytosol | 6.3.4.5 | CACI_RS42700 | -
rxn00802_c0: 2-(Nomega-L-arginino)succinate arginine-lyase (fumarate-forming) | L-Argininosuccinate <=> L-Arginine + Fumarate | cytosol | 4.3.2.1 | CACI_RS27055 | -

Genes: CACI_RS41410, CACI_RS21020, CACI_RS29555, CACI_RS34645, CACI_RS27055, CACI_RS04860, CACI_RS37450, CACI_RS03200, CACI_RS38995, CACI_RS38720, CACI_RS08475, CACI_RS36615, CACI_RS37840, CACI_RS25785, CACI_RS36690, CACI_RS12205, CACI_RS44020, CACI_RS18300, CACI_RS29485, CACI_RS17185, CACI_RS11800, CACI_RS18295, CACI_RS04485, CACI_RS18225, CACI_RS17155, CACI_RS43945, CACI_RS31360, CACI_RS42760, CACI_RS42700, CACI_RS28245, CACI_RS28250